SRR9220281.asm1 (Gibbons-Lab/2021_microbiome_course_data): Transport, solvent extrusion
Organism: an organism or community that the file does not name
3 reactions and 1 gene.
The model file names no subsystems; reactions are grouped by the subsystem or pathway that their identifiers have in BiGG, VMH, KEGG or MetaCyc, so a group may be only a fragment of its pathway.

1. Chloramphenicol extrusion via ABC system
   ATP [cytosol] + Chloramphenicol [cytosol] + H2O [cytosol] -> ADP [cytosol] + Chloramphenicol [extracellular space] + H+ [cytosol] + Phosphate [cytosol]
   Genes: k141_62_37

2. Indole 3 acetic acid export  periplasm
   H+ [periplasm] + Indole 3 acetate [cytosol] -> H+ [cytosol] + Indole 3 acetate [periplasm]

3. Phenylethanol extrusiont via ABC system
   ATP [cytosol] + H2O [cytosol] + Phenylethyl alcohol [cytosol] -> ADP [cytosol] + H+ [cytosol] + Phenylethyl alcohol [extracellular space] + Phosphate [cytosol]
   Genes: k141_62_37